Vitamin B6 metabolism in Blattabacterium sp. (Cryptocercus punctulatus) str. Cpu
Subsystem of KBase model GCF_000236405.1, a genome-scale metabolic model of Blattabacterium sp. (Cryptocercus punctulatus) str. Cpu. It holds 7 reactions and 5 genes.
The model file names no subsystems; reactions are grouped by the subsystem or pathway that their identifiers have in BiGG, VMH, KEGG or MetaCyc, so a group may be only a fragment of its pathway.

reaction | equation | compartment | EC | gene rule | PMID
pyridoxine 5'-phosphate synthase | 1-deoxy-D-xylulose5-phosphate + 3-Amino-2-oxopropyl phosphate -> 2 H2O + Phosphate + H+ + Pyridoxine phosphate | cytosol | 2.6.99.2 | BLBCPU_RS00080 | -
Pyridoxine 5-phosphate:oxygen oxidoreductase (deaminating) | O2 + Pyridoxine phosphate -> Pyridoxal phosphate + H2O2 | cytosol | 1.4.3.5 | BLBCPU_RS00250 | -
D-erythrose 4-phosphate:NAD+ oxidoreductase | H2O + NAD + D-Erythrose4-phosphate -> NADH + 2 H+ + 4-Phosphoerythronate | cytosol | 1.2.1.72 | BLBCPU_RS00215 | -
Pyridoxamine-5'-phosphate:oxygen oxidoreductase (deaminating) | H2O + O2 + Pyridoxamine phosphate -> NH3 + Pyridoxal phosphate + H2O2 | cytosol | 1.4.3.5 | BLBCPU_RS00250 | -
NAD-dependent threonine 4-phosphate dehydrogenase | NAD + 4-(Phosphonooxy)-threonine <-> NADH + H+ + 2-Amino-3-oxo-4-phosphonooxybutyrate | cytosol | 1.1.1.262 | BLBCPU_RS00340 | -
O-Phospho-4-hydroxy-L-threonine:2-oxoglutarate aminotransferase | 2-Oxoglutarate + 4-(Phosphonooxy)-threonine <-> L-Glutamate + 2-Oxo-3-hydroxy-4-phosphobutanoate | cytosol | 2.6.1.52 | BLBCPU_RS01980 | -
Pyridoxal 5-phosphate synthase | L-Glutamine + Glyceraldehyde3-phosphate + D-Ribulose5-phosphate -> 3 H2O + Phosphate + Pyridoxal phosphate + L-Glutamate + H+ | cytosol | - | - | -

Genes: BLBCPU_RS00080, BLBCPU_RS00215, BLBCPU_RS00250, BLBCPU_RS00340, BLBCPU_RS01980